2702.190 (emmamglass/Gardnerella_Pangenome): Arginine and proline metabolism
Organism: Gardnerella vaginalis
16 reactions and 13 genes.
The model file names no subsystems; reactions are grouped by the subsystem or pathway that their identifiers have in BiGG, VMH, KEGG or MetaCyc, so a group may be only a fragment of its pathway.
Identifiers like bac:BamMC406_5161 are KEGG genes, often of other species, which seem to stand in for this genome's matching genes.

1. rxn05124 (rxn05124_c), EC 1.4.3.-, 1.4.3.M3
   O2 + gamma-L-Glutamylputrescine + H2O → gamma-glutamyl-gamma-butyraldehyde + NH3 + H2O2  (cytosol)
   Genes: bac:BamMC406_5161

2. HPROa (rxn30397_c), EC 1.5.1.2
   trans-4-Hydroxy-L-proline + NAD ⇌ 3-Hydroxy-L-1-pyrroline-5-carboxylate + NADH + 2 H+  (cytosol)
   Genes: gvg:HMPREF0421_20704

3. L-hydroxyproline dehydrogenase (NADP) (rxn30398_c), EC 1.5.1.2
   NADP + trans-4-Hydroxy-L-proline ⇌ NADPH + 2 H+ + 3-Hydroxy-L-1-pyrroline-5-carboxylate  (cytosol)
   Genes: gvg:HMPREF0421_20704

4. L-erythro-4-Hydroxyglutamate:2-oxoglutarate aminotransferase (rxn32253_c), EC 2.6.1.1, 2.6.1.23
   (2S,4R)-2-amino-4-hydroxypentanedioate + 2-Oxoglutarate ⇌ (2R)-2-hydroxy-4-oxopentanedioate + L-Glutamate  (cytosol)
   Genes: gvh:HMPREF9231_1230

5. ATP-L-glutamate 5-phosphotransferase (rxn38123_c), EC 2.7.2.11
   ATP + L-Glutamate ⇌ L-Glutamyl 5-phosphate + ADP  (cytosol)
   Genes: gvh:HMPREF9231_1231

6. Glutamate-5-Semialdehyde Dehydrogenase, Glyoxysome (rxn34567_c), EC 1.2.1.41
   NADPH + H+ + L-Glutamyl 5-phosphate → L-Glutamate5-semialdehyde + NADP + Phosphate  (cytosol)
   Genes: gvh:HMPREF9231_0705

7. Amino-Acid N-Acetyltransferase (rxn33610_c), EC 2.3.1.1
   Acetyl-CoA + L-Glutamate → N-Acetyl-L-glutamate + CoA + H+  (cytosol)
   Genes: cig:E7741_00380

8. 4-Guanidinobutanamide amidohydrolase (rxn38142_c), EC 3.5.1.4
   4-Guanidinobutanamide + H2O → 4-Guanidinobutanoate + NH3  (cytosol)
   Genes: lagg:B0E33_10030 or vei:Veis_0353

9. L-Arginine amidinohydrolase (rxn00394_c), EC 3.5.3.1
   L-Arginine + H2O ⇌ Ornithine + Urea  (cytosol)

10. L-Ornithine Ammonia-Lyase (Cyclizing; L-Proline-Forming) (rxn00471_c), EC 4.3.1.12
   Ornithine → L-Proline + NH3  (cytosol)
   Genes: car:cauri_1343

11. 1-pyrroline-5-carboxylate reductase (rxn38909_c), EC 1.5.1.2
   NADP + L-Proline ⇌ 1-Pyrroline-5-carboxylate + NADPH + 2 H+  (cytosol)
   Genes: gvg:HMPREF0421_20704

12. 1-pyrroline-5-carboxylate reductase (rxn38910_c), EC 1.5.1.2
   NAD + L-Proline ⇌ NADH + 2 H+ + 1-Pyrroline-5-carboxylate  (cytosol)
   Genes: gvg:HMPREF0421_20704

13. Proline Racemase (rxn00933_c), EC 5.1.1.4
   L-Proline → D-Proline  (cytosol)
   Genes: hdi:HDIA_0807

14. rxn05776 (rxn05776_c), EC 3.4.11.5
   L-Proline → H2O  (cytosol)
   Genes: rsa:RSal33209_1811

15. Ornithine Decarboxylase (rxn31977_c), EC 4.1.1.17
   Ornithine + H+ → Putrescine + CO2  (cytosol)
   Genes: nsh:GXM_10276

16. Acetyl-Coa:Putrescine N-Acetyltransferase (rxn00855_c), EC 2.3.1.57
   Acetyl-CoA + Putrescine → N-Acetylputrescine + CoA + H+  (cytosol)
   Genes: frf:LO80_03075